One subsystem of AGORA2 Streptococcus mutans GS 5, a genome-scale metabolic model of Streptococcus mutans GS 5, version 2.01: 155 reactions and 105 genes.

- 4-Aminobenzoate [extracellular space] + H+ [extracellular space] → 4-Aminobenzoate [cytosol] + H+ [cytosol]. 4-aminobenzoic acid transport via proton symport, no gene assigned.
- Acetaldehyde [extracellular space] ⇌ Acetaldehyde [cytosol]. Acetaldehyde Reversible Transport, no gene assigned.
- N-acetyl-D-glucosamine [extracellular space] + H+ [extracellular space] → N-acetyl-D-glucosamine [cytosol] + H+ [cytosol]. N-acetylglucosamine transport via proton symport irreversible, no gene assigned.
- N-acetyl-D-glucosamine [extracellular space] + Phosphoenolpyruvate [cytosol] → N-acetyl-D-glucosamine 6-phosphate(2-) [cytosol] + Pyruvate [cytosol]. N-Acetyl-D-glucosamine transport via PEP:Pyr PTS (EC 2.7.1.69), encoded by unknown genes and SMUGS5_RS03065.
- (R)-Acetoin [extracellular space] ⇌ (R)-Acetoin [cytosol]. R acetoin diffusion, no gene assigned.
- Acetate [extracellular space] ⇌ Acetate [cytosol]. acetate transporter, no gene assigned.
- Adenine [extracellular space] + H+ [extracellular space] → Adenine [cytosol] + H+ [cytosol]. adenine transport in via proton symport, no gene assigned.
- Adenosylcobalamin [extracellular space] + ATP [cytosol] + H2O [cytosol] → Adenosylcobalamin [cytosol] + ADP [cytosol] + H+ [cytosol] + phosphate [cytosol]. Adenosylcobalamin transport via ABC system, encoded by 1198676.3.637_58.peg.
- L-alanyl-L-aspartate [extracellular space] + ATP [cytosol] + H2O [cytosol] → ADP [cytosol] + L-alanyl-L-aspartate [cytosol] + H+ [cytosol] + phosphate [cytosol]. L-alanyl-L-aspartate transport via ABC system, encoded by SMUGS5_RS01135 or SMUGS5_RS01125 or SMUGS5_RS01130 or SMUGS5_RS01115.
- L-alanyl-L-glutamine [extracellular space] + ATP [cytosol] + H2O [cytosol] → ADP [cytosol] + L-alanyl-L-glutamine [cytosol] + H+ [cytosol] + phosphate [cytosol]. L-alanyl-L-glutamine transport via ABC system, encoded by SMUGS5_RS01135 or SMUGS5_RS01125 or SMUGS5_RS01130 or SMUGS5_RS01115.
- L-alanyl-L-glutamate [extracellular space] + ATP [cytosol] + H2O [cytosol] → ADP [cytosol] + L-alanyl-L-glutamate [cytosol] + H+ [cytosol] + phosphate [cytosol]. L-alanyl-L-glutamate transport via ABC system, encoded by SMUGS5_RS01135 or SMUGS5_RS01125 or SMUGS5_RS01130 or SMUGS5_RS01115.
- L-alanylglycine [extracellular space] + ATP [cytosol] + H2O [cytosol] → ADP [cytosol] + L-alanylglycine [cytosol] + H+ [cytosol] + phosphate [cytosol]. L-alanylglycine transport via ABC system, encoded by SMUGS5_RS01135 or SMUGS5_RS01125 or SMUGS5_RS01130 or SMUGS5_RS01115.
- L-alanyl-L-histidine [extracellular space] + ATP [cytosol] + H2O [cytosol] → ADP [cytosol] + L-alanyl-L-histidine [cytosol] + H+ [cytosol] + phosphate [cytosol]. L-alanyl-L-histidine transport via ABC system, encoded by SMUGS5_RS01135 or SMUGS5_RS01125 or SMUGS5_RS01130 or SMUGS5_RS01115.
- L-alanyl-L-leucine [extracellular space] + ATP [cytosol] + H2O [cytosol] → ADP [cytosol] + L-alanyl-L-leucine [cytosol] + H+ [cytosol] + phosphate [cytosol]. L-alanyl-L-leucine transport via ABC system, encoded by SMUGS5_RS01135 or SMUGS5_RS01125 or SMUGS5_RS01130 or SMUGS5_RS01115.
- L-alanyl-L-threonine [extracellular space] + ATP [cytosol] + H2O [cytosol] → ADP [cytosol] + L-alanyl-L-threonine [cytosol] + H+ [cytosol] + phosphate [cytosol]. L-alanyl-L-threonine transport via ABC system, encoded by SMUGS5_RS01135 or SMUGS5_RS01125 or SMUGS5_RS01130 or SMUGS5_RS01115.
- L-alanine [extracellular space] + H+ [extracellular space] ⇌ L-alanine [cytosol] + H+ [cytosol]. L-Alanine Reversible Transport via Proton Symport, no gene assigned.
- Arbutin [extracellular space] + Phosphoenolpyruvate [cytosol] → Arbutin 6-phosphate [cytosol] + Pyruvate [cytosol]. arbutin transport via PEP:Pyr PTS, encoded by SMUGS5_RS03065 and SMUGS5_RS04400 and SMUGS5_RS04400 and unknown gene and SMUGS5_RS04400.
- L-arabinose [extracellular space] + ATP [cytosol] + H2O [cytosol] → ADP [cytosol] + L-arabinose [cytosol] + H+ [cytosol] + phosphate [cytosol]. L-arabinose transport via ABC system (EC 3.6.3.17), encoded by (SMUGS5_RS03995 and SMUGS5_RS03990 and SMUGS5_RS03985) or (SMUGS5_RS04005 or SMUGS5_RS07070).
- L-arginine [extracellular space] + ATP [cytosol] + H2O [cytosol] → ADP [cytosol] + L-arginine [cytosol] + H+ [cytosol] + phosphate [cytosol]. L-arginine transport via ABC system (EC 3.6.3.21), encoded by 1198676.3.187_30.peg.
- Arsenobetaine [extracellular space] + ATP [cytosol] + H2O [cytosol] → ADP [cytosol] + Arsenobetaine [cytosol] + H+ [cytosol] + phosphate [cytosol]. arsenobetaine transport in via ABC system, encoded by SMUGS5_RS04740 and SMUGS5_RS04745 and SMUGS5_RS04740.
- L-aspartate [extracellular space] + H+ [extracellular space] ⇌ L-aspartate [cytosol] + H+ [cytosol]. L-aspartate reversible transport via proton symport, no gene assigned.
- ATP [cytosol] + butanesulfonate [extracellular space] + H2O [cytosol] → ADP [cytosol] + butanesulfonate [cytosol] + H+ [cytosol] + phosphate [cytosol]. butanesulfonate transport via ABC system, encoded by unknown genes and SMUGS5_RS02955.
- Benzamide [extracellular space] + H+ [extracellular space] ⇌ Benzamide [cytosol] + H+ [cytosol]. Benzamide transport via proton symport, no gene assigned.
- benzoate [cytosol] → benzoate [extracellular space]. beta-glucuronidase reaction product export Benzoate, no gene assigned.
- calcium(2+) [extracellular space] + H+ [cytosol] → calcium(2+) [cytosol] + H+ [extracellular space]. Calcium transport via proton antiport, irreversible, no gene assigned.
- ATP [cytosol] + Cadmium [cytosol] + H2O [cytosol] → ADP [cytosol] + Cadmium [extracellular space] + H+ [cytosol] + phosphate [cytosol]. cadmium transport out via ABC system (EC 3.6.3.3, 3.6.3.46), encoded by SMUGS5_RS09325.
- cellobiose [extracellular space] + Phosphoenolpyruvate [cytosol] → 6-Phospho-beta-D-glucosyl-(1,4)-D-glucose [cytosol] + Pyruvate [cytosol]. cellobiose transport via PEPPyr PTS, encoded by (SMUGS5_RS07200 and SMUGS5_RS07190) or SMUGS5_RS07210.
- ATP [cytosol] + L-cysteinylglycine [extracellular space] + H2O [cytosol] → ADP [cytosol] + L-cysteinylglycine [cytosol] + H+ [cytosol] + phosphate [cytosol]. L-cysteinylglycine transport via ABC system, encoded by SMUGS5_RS01135 or SMUGS5_RS01125 or SMUGS5_RS01130 or SMUGS5_RS01115.
- ATP [cytosol] + Choline [extracellular space] + H2O [cytosol] → ADP [cytosol] + Choline [cytosol] + H+ [cytosol] + phosphate [cytosol]. choline transport via ABC system, encoded by SMUGS5_RS09590 and SMUGS5_RS09605 and SMUGS5_RS09600 and SMUGS5_RS09595.
- ATP [cytosol] + Choline sulfate [extracellular space] + H2O [cytosol] → ADP [cytosol] + Choline sulfate [cytosol] + H+ [cytosol] + phosphate [cytosol]. Choline ABC transport, encoded by SMUGS5_RS09590 and SMUGS5_RS09605 and SMUGS5_RS09600 and SMUGS5_RS09595.
- Citrate [extracellular space] + H+ [extracellular space] → Citrate [cytosol] + H+ [cytosol]. citrate transport in via proton symport, encoded by WP_002272029.1.
- CO2 [extracellular space] ⇌ CO2 [cytosol]. CO2 Transporter via Diffusion, no gene assigned.
- Co2+ [cytosol] ⇌ Co2+ [extracellular space]. cobalt transport in/out via permease (no H+), encoded by SMUGS5_RS08395.
- ATP [cytosol] + L-Carnitine [extracellular space] + H2O [cytosol] → ADP [cytosol] + L-Carnitine [cytosol] + H+ [cytosol] + phosphate [cytosol]. L-carnitine transport via ABC system, encoded by SMUGS5_RS09600 and SMUGS5_RS09595 and SMUGS5_RS09590 and SMUGS5_RS09605.
- ATP [cytosol] + crotonobetaine [extracellular space] + H2O [cytosol] → ADP [cytosol] + crotonobetaine [cytosol] + H+ [cytosol] + phosphate [cytosol]. Crotono-betaine ABC transport, encoded by SMUGS5_RS04740 and SMUGS5_RS04745 and SMUGS5_RS04740.
- ATP [cytosol] + L-cysteine [extracellular space] + H2O [cytosol] → ADP [cytosol] + L-cysteine [cytosol] + H+ [cytosol] + phosphate [cytosol]. L-cysteine transport via ABC system (EC 3.6.3.21), encoded by 1198676.3.1757_19.peg or 1198676.3.399_19.peg.
- Diacetyl [cytosol] + H+ [extracellular space] → Diacetyl [extracellular space] + H+ [cytosol]. diacetyl transport out via proton antiport, no gene assigned.
- ATP [cytosol] + Gemcitabine [extracellular space] + H2O [cytosol] → ADP [cytosol] + Gemcitabine [cytosol] + H+ [cytosol] + phosphate [cytosol]. Gemcitabine (2,2-difluorodeoxycytidine) Purine nucleoside ABC transporter, encoded by 1198676.3.1011_25.peg or 1198676.3.1012_24.peg or 1198676.3.1013_23.peg or 1198676.3.1014_22.peg.
- 2,2-Difluorodeoxyuridine [cytosol] → 2,2-Difluorodeoxyuridine [extracellular space]. 2,2-Difluorodeoxyuridine export, encoded by 1198676.3.1011_25.peg or 1198676.3.1012_24.peg or 1198676.3.1013_23.peg or 1198676.3.1014_22.peg.
- ATP [cytosol] + ethanesulfonate [extracellular space] + H2O [cytosol] → ADP [cytosol] + ethanesulfonate [cytosol] + H+ [cytosol] + phosphate [cytosol]. ethanesulfonate transport via ABC system, encoded by SMUGS5_RS02955 and unknown genes.
- Ethanol [extracellular space] + H+ [extracellular space] ⇌ Ethanol [cytosol] + H+ [cytosol]. ethanol reversible transport via proton symport, no gene assigned.
- ATP [cytosol] + Fe2+ [extracellular space] + H2O [cytosol] → ADP [cytosol] + Fe2+ [cytosol] + H+ [cytosol] + phosphate [cytosol]. iron (II) transport via ABC system, encoded by SMUGS5_RS02600 or WP_002280681.1.
- ATP [cytosol] + Fe3+ [extracellular space] + H2O [cytosol] → ADP [cytosol] + Fe3+ [cytosol] + H+ [cytosol] + phosphate [cytosol]. iron (III) transport via ABC system (EC 3.6.3.30), no gene assigned.
- ATP [cytosol] + Ferrichrome [extracellular space] + H2O [cytosol] → ADP [cytosol] + Ferrichrome [cytosol] + H+ [cytosol] + phosphate [cytosol]. Ferrichrome transport via ABC module, encoded by unknown gene and SMUGS5_RS04480 and unknown genes.
- ATP [cytosol] + 2 Citrate [extracellular space] + Fe3+ [extracellular space] + H2O [cytosol] → ADP [cytosol] + 2 Citrate [cytosol] + Fe3+ [cytosol] + H+ [cytosol] + phosphate [cytosol]. iron (III) dicitrate transport via ABC system, encoded by SMUGS5_RS04475.
- Formate [extracellular space] ⇌ Formate [cytosol]. formate transport via diffusion, no gene assigned.
- D-Fructose [extracellular space] + Phosphoenolpyruvate [cytosol] → D-Fructose 1-phosphate [cytosol] + Pyruvate [cytosol]. D-fructose transport via PEP:Pyr PTS, encoded by SMUGS5_RS03065 and SMUGS5_RS03950 and SMUGS5_RS03950 and SMUGS5_RS03950 and unknown gene.
- D-Fructose [extracellular space] ⇌ D-Fructose [cytosol]. Transport of D-Fructose via Uniport, no gene assigned.
- galactitol [extracellular space] + Phosphoenolpyruvate [cytosol] → Galactitol 1-phosphate [cytosol] + Pyruvate [cytosol]. Galactitol transport via PEP:Pyr PTS, encoded by unknown genes and SMUGS5_RS03065.
- ATP [cytosol] + D-Galactose [extracellular space] + H2O [cytosol] → ADP [cytosol] + D-Galactose [cytosol] + H+ [cytosol] + phosphate [cytosol]. D-galactose transport via ABC system (EC 3.6.3.17), no gene assigned.
- D-Glucosamine [extracellular space] + Phosphoenolpyruvate [cytosol] → D-Glucosamine 6-phosphate [cytosol] + Pyruvate [cytosol]. D-glucosamine transport via PEP:Pyr PTS, encoded by unknown gene and SMUGS5_RS03065.
- ATP [cytosol] + gamma-butyrobetaine [extracellular space] + H2O [cytosol] → ADP [cytosol] + gamma-butyrobetaine [cytosol] + H+ [cytosol] + phosphate [cytosol]. gbbtn[c] ABC transport, encoded by SMUGS5_RS04740 and SMUGS5_RS04740 and SMUGS5_RS04745.
- glycolaldehyde [extracellular space] ⇌ glycolaldehyde [cytosol]. Glycoaldehydye reversible transport, no gene assigned.
- ATP [cytosol] + D-glucose [extracellular space] + H2O [cytosol] → ADP [cytosol] + D-glucose [cytosol] + H+ [cytosol] + phosphate [cytosol]. D-glucose transport via ABC system (EC 3.6.3.17), encoded by (SMUGS5_RS03995 and SMUGS5_RS03985 and SMUGS5_RS03990) or (SMUGS5_RS04005 or SMUGS5_RS07070).
- D-glucose [extracellular space] + Phosphoenolpyruvate [cytosol] → D-Glucose 6-phosphate [cytosol] + Pyruvate [cytosol]. D-glucose transport via PEP:Pyr PTS, encoded by unknown genes and SMUGS5_RS03065) or (SMUGS5_RS09275 and SMUGS5_RS09275).
- ATP [cytosol] + L-glutamine [extracellular space] + H2O [cytosol] → ADP [cytosol] + L-glutamine [cytosol] + H+ [cytosol] + phosphate [cytosol]. L-glutamine transport via ABC system (EC 3.6.3.21), encoded by 1198676.3.849_25.peg.
- L-glutamate [extracellular space] + H+ [extracellular space] ⇌ L-glutamate [cytosol] + H+ [cytosol]. L-glutamate transport via proton symport, reversible, no gene assigned.
- ATP [cytosol] + Glycyl-L-asparagine [extracellular space] + H2O [cytosol] → ADP [cytosol] + Glycyl-L-asparagine [cytosol] + H+ [cytosol] + phosphate [cytosol]. Glycyl-L-asparagine transport via ABC system, encoded by SMUGS5_RS01135 or SMUGS5_RS01125 or SMUGS5_RS01130 or SMUGS5_RS01115.
- ATP [cytosol] + Glycyl-L-aspartate [extracellular space] + H2O [cytosol] → ADP [cytosol] + Glycyl-L-aspartate [cytosol] + H+ [cytosol] + phosphate [cytosol]. Glycyl-L-aspartate transport via ABC system, encoded by SMUGS5_RS01135 or SMUGS5_RS01125 or SMUGS5_RS01130 or SMUGS5_RS01115.
- ATP [cytosol] + glycine betaine [extracellular space] + H2O [cytosol] → ADP [cytosol] + glycine betaine [cytosol] + H+ [cytosol] + phosphate [cytosol]. Glycine betaine transport via ABC system, encoded by (SMUGS5_RS04740 and SMUGS5_RS04745 and SMUGS5_RS04740) or SMUGS5_RS04910 or SMUGS5_RS04905 or SMUGS5_RS04745.
- ATP [cytosol] + Gly-Cys [extracellular space] + H2O [cytosol] → ADP [cytosol] + Gly-Cys [cytosol] + H+ [cytosol] + phosphate [cytosol]. Gly-Cys ABC transporter, encoded by SMUGS5_RS01135 or SMUGS5_RS01125 or SMUGS5_RS01130 or SMUGS5_RS01115.
- ATP [cytosol] + Glycyl-L-glutamine [extracellular space] + H2O [cytosol] → ADP [cytosol] + Glycyl-L-glutamine [cytosol] + H+ [cytosol] + phosphate [cytosol]. Glycyl-L-glutamine transport via ABC system, encoded by SMUGS5_RS01135 or SMUGS5_RS01125 or SMUGS5_RS01130 or SMUGS5_RS01115.
- ATP [cytosol] + Glycyl-L-glutamate [extracellular space] + H2O [cytosol] → ADP [cytosol] + Glycyl-L-glutamate [cytosol] + H+ [cytosol] + phosphate [cytosol]. Glycyl-L-glutamate transport via ABC system, encoded by SMUGS5_RS01135 or SMUGS5_RS01125 or SMUGS5_RS01130 or SMUGS5_RS01115.
- Glycylleucine [extracellular space] + H+ [extracellular space] → Glycylleucine [cytosol] + H+ [cytosol]. Transport of Glycylleucine by the Apical Pept1 Amino Acid Transporters, encoded by SMUGS5_RS01135 or SMUGS5_RS01125 or SMUGS5_RS01130 or SMUGS5_RS01115.
- ATP [cytosol] + Glycyl-L-methionine [extracellular space] + H2O [cytosol] → ADP [cytosol] + Glycyl-L-methionine [cytosol] + H+ [cytosol] + phosphate [cytosol]. Glycyl-L-methionine transport via ABC system, encoded by SMUGS5_RS01135 or SMUGS5_RS01125 or SMUGS5_RS01130 or SMUGS5_RS01115.
- ATP [cytosol] + Glycylphenylalanine [extracellular space] + H2O [cytosol] → ADP [cytosol] + Glycylphenylalanine [cytosol] + H+ [cytosol] + phosphate [cytosol]. Glycyl-L-phenylalanine transport via ABC system, encoded by SMUGS5_RS01135 or SMUGS5_RS01125 or SMUGS5_RS01130 or SMUGS5_RS01115.
- ATP [cytosol] + Glycylproline [extracellular space] + H2O [cytosol] → ADP [cytosol] + Glycylproline [cytosol] + H+ [cytosol] + phosphate [cytosol]. Glycyl-L-proline transport via ABC system, encoded by SMUGS5_RS01135 or SMUGS5_RS01125 or SMUGS5_RS01130 or SMUGS5_RS01115.
- ATP [cytosol] + Glycyl-L-tyrosine [extracellular space] + H2O [cytosol] → ADP [cytosol] + Glycyl-L-tyrosine [cytosol] + H+ [cytosol] + phosphate [cytosol]. Glycyl-L-tyrosine transport via ABC system, encoded by SMUGS5_RS01135 or SMUGS5_RS01125 or SMUGS5_RS01130 or SMUGS5_RS01115.
- Guanine [extracellular space] + H+ [extracellular space] → Guanine [cytosol] + H+ [cytosol]. guanine transport in via proton symport, no gene assigned.
- H2O [extracellular space] ⇌ H2O [cytosol]. H2O Transport via Diffusion, no gene assigned.
- ATP [cytosol] + H2O [cytosol] + Protoheme [extracellular space] → ADP [cytosol] + H+ [cytosol] + Protoheme [cytosol] + phosphate [cytosol]. Heme transport via ABC system (EC 3.6.3.41), no gene assigned.
- ATP [cytosol] + H2O [cytosol] + hexanesulfonate [extracellular space] → ADP [cytosol] + H+ [cytosol] + hexanesulfonate [cytosol] + phosphate [cytosol]. hexanesulfonate transport via ABC system, encoded by unknown genes and SMUGS5_RS02955.
- ATP [cytosol] + H2O [cytosol] + Hg2+ [cytosol] → ADP [cytosol] + H+ [cytosol] + Hg2+ [extracellular space] + phosphate [cytosol]. Mercury (Hg+2) ABC transporter, encoded by SMUGS5_RS09325.
- L-histidine [cytosol] ⇌ L-histidine [extracellular space]. Transport of L-Histidine by Y+ Transporter, encoded by 1198676.3.1317_16.peg or 1198676.3.1318_16.peg.
- 4-Amino-5-hydroxymethyl-2-methylpyrimidine [extracellular space] + ATP [cytosol] + H2O [cytosol] → 4-Amino-5-hydroxymethyl-2-methylpyrimidine [cytosol] + ADP [cytosol] + H+ [cytosol] + phosphate [cytosol]. Hydroxymethylpyrimidine transport via ABC, encoded by 1198676.3.74.peg.
- ATP [cytosol] + H2O [cytosol] + L-isoleucine [extracellular space] → ADP [cytosol] + H+ [cytosol] + L-isoleucine [cytosol] + phosphate [cytosol]. L-isoleucine transport via ABC system, encoded by 1198676.3.1526_24.peg or 1198676.3.1527_25.peg or 1198676.3.1528_26.peg or 1198676.3.1529_23.peg or 1198676.3.1530_22.peg.
- L-isoleucine [extracellular space] ⇌ L-isoleucine [cytosol]. Transport of L-Isoleucine  via Diffusion, encoded by 1198676.3.323_29.peg.
- ATP [cytosol] + H2O [cytosol] + Chicory inulin [extracellular space] → ADP [cytosol] + H+ [cytosol] + Chicory inulin [cytosol] + phosphate [cytosol]. Inulin import through ABC transport system, no gene assigned.
- ATP [cytosol] + H2O [cytosol] + Isethionic acid [extracellular space] → ADP [cytosol] + H+ [cytosol] + Isethionic acid [cytosol] + phosphate [cytosol]. isethionate transport via ABC system, encoded by SMUGS5_RS02955 and unknown genes.
- Lactose [extracellular space] + Phosphoenolpyruvate [cytosol] → Lactose 6-phosphate [cytosol] + Pyruvate [cytosol]. Lactose transport via PEP:Pyr PTS (EC 2.8.3.1), encoded by SMUGS5_RS06670 or SMUGS5_RS06675 or SMUGS5_RS06670.
- L-cysteate(1-) [extracellular space] + ATP [cytosol] + H2O [cytosol] → L-cysteate(1-) [cytosol] + ADP [cytosol] + H+ [cytosol] + phosphate [cytosol]. L-cysteate transport via ABC system, encoded by unknown genes and SMUGS5_RS02955.
- ATP [cytosol] + H2O [cytosol] + L-leucine [extracellular space] → ADP [cytosol] + H+ [cytosol] + L-leucine [cytosol] + phosphate [cytosol]. L-leucine transport via ABC system, encoded by 1198676.3.1526_24.peg or 1198676.3.1527_25.peg or 1198676.3.1528_26.peg or 1198676.3.1529_23.peg or 1198676.3.1530_22.peg.
- H+ [extracellular space] + L-leucine [extracellular space] ⇌ H+ [cytosol] + L-leucine [cytosol]. L-leucine reversible transport via proton symport, no gene assigned.
- H+ [extracellular space] + L-lysine [extracellular space] ⇌ H+ [cytosol] + L-lysine [cytosol]. L-lysine reversible transport via proton symport, encoded by 1198676.3.186_28.peg.
- H+ [extracellular space] + L-lactate [extracellular space] ⇌ H+ [cytosol] + L-lactate [cytosol]. L-Lactate Reversible Transport via Proton Symport, no gene assigned.
- ATP [cytosol] + H2O [cytosol] + Maltohexaose [extracellular space] → ADP [cytosol] + H+ [cytosol] + Maltohexaose [cytosol] + phosphate [cytosol]. maltohexaose transport via ABC system, encoded by SMUGS5_RS07060 or SMUGS5_RS07065 or SMUGS5_RS07055.
- ATP [cytosol] + H2O [cytosol] + maltotriose [extracellular space] → ADP [cytosol] + H+ [cytosol] + maltotriose [cytosol] + phosphate [cytosol]. Maltotriose transport via ABC system (EC 3.6.3), encoded by SMUGS5_RS07065 and SMUGS5_RS07055 and SMUGS5_RS07060 and unknown gene.
- ATP [cytosol] + H2O [cytosol] + Maltose [extracellular space] → ADP [cytosol] + H+ [cytosol] + Maltose [cytosol] + phosphate [cytosol]. maltose transport via ABC system (EC 3.6.3.19), encoded by (SMUGS5_RS03995 and SMUGS5_RS03985 and SMUGS5_RS03990) or (SMUGS5_RS07070 or SMUGS5_RS04005) or (SMUGS5_RS07065 and SMUGS5_RS07055 and SMUGS5_RS07060).
- Maltose [extracellular space] + Phosphoenolpyruvate [cytosol] → Maltose 6-phosphate [cytosol] + Pyruvate [cytosol]. maltose transport via PEP:Pyr PTS, encoded by unknown gene and SMUGS5_RS09275 and SMUGS5_RS03065 and SMUGS5_RS09275.
- ATP [cytosol] + H2O [cytosol] + mannotriose (beta-1,4) [extracellular space] → ADP [cytosol] + H+ [cytosol] + mannotriose (beta-1,4) [cytosol] + phosphate [cytosol]. mannotriose transport via ABC transporter, no gene assigned.
- ATP [cytosol] + H2O [cytosol] + D-Mannose [extracellular space] → ADP [cytosol] + H+ [cytosol] + D-Mannose [cytosol] + phosphate [cytosol]. mannose transport via ABC transporter, no gene assigned.
- D-Mannose [extracellular space] + Phosphoenolpyruvate [cytosol] → D-Mannose 6-phosphate [cytosol] + Pyruvate [cytosol]. D-mannose transport via PEP:Pyr PTS, encoded by SMUGS5_RS08500 or (SMUGS5_RS08490 and SMUGS5_RS08495 and SMUGS5_RS03065 and (SMUGS5_RS00515 or SMUGS5_RS08490) and unknown gene).
- ATP [cytosol] + H2O [cytosol] + Melibiose [extracellular space] → ADP [cytosol] + H+ [cytosol] + Melibiose [cytosol] + phosphate [cytosol]. melibiose transport via ABC system (import), no gene assigned.
- ATP [cytosol] + H2O [cytosol] + L-methionyl-L-alanine [extracellular space] → ADP [cytosol] + H+ [cytosol] + L-methionyl-L-alanine [cytosol] + phosphate [cytosol]. L-methionyl-L-alanine transport via ABC system, encoded by SMUGS5_RS01135 or SMUGS5_RS01125 or SMUGS5_RS01130 or SMUGS5_RS01115.
- ATP [cytosol] + H2O [cytosol] + D-Methionine [extracellular space] → ADP [cytosol] + H+ [cytosol] + D-Methionine [cytosol] + phosphate [cytosol]. D-methionine transport via ABC system, encoded by SMUGS5_RS08695 and unknown gene and SMUGS5_RS08710.
- ATP [cytosol] + H2O [cytosol] + L-Methionine Sulfoxide [extracellular space] → ADP [cytosol] + H+ [cytosol] + L-Methionine Sulfoxide [cytosol] + phosphate [cytosol]. L-methionine S-oxide transport via ABC system, encoded by SMUGS5_RS08695 and unknown gene and SMUGS5_RS08710.
- ATP [cytosol] + H2O [cytosol] + L-methionine-R-sulfoxide [extracellular space] → ADP [cytosol] + H+ [cytosol] + L-methionine-R-sulfoxide [cytosol] + phosphate [cytosol]. L-methionine R-oxide transport via ABC system, encoded by SMUGS5_RS08695 and SMUGS5_RS08710 and unknown gene.
- ATP [cytosol] + H2O [cytosol] + L-methionine [extracellular space] → ADP [cytosol] + H+ [cytosol] + L-methionine [cytosol] + phosphate [cytosol]. L-methionine transport via ABC system, encoded by 1198676.3.1748_28.peg or 1198676.3.1750_26.peg or 1198676.3.1756_25.peg or 1198676.3.183_23.peg or 1198676.3.184_23.peg.
- D-Mannitol [extracellular space] + Phosphoenolpyruvate [cytosol] → D-Mannitol 1-phosphate [cytosol] + Pyruvate [cytosol]. mannitol transport via PEP:Pyr PTS, encoded by SMUGS5_RS03065 and unknown genes and SMUGS5_RS05300 and unknown gene.
- ATP [cytosol] + H2O [cytosol] + Mn2+ [extracellular space] → ADP [cytosol] + H+ [cytosol] + Mn2+ [cytosol] + phosphate [cytosol]. manganese transport via ABC system (EC 3.6.3.35), encoded by SMUGS5_RS00855 and SMUGS5_RS00860 and SMUGS5_RS00865 and unknown gene.
- H+ [extracellular space] + Mn2+ [extracellular space] → H+ [cytosol] + Mn2+ [cytosol]. manganese transport in via proton symport, encoded by SMUGS5_RS03450.
- ATP [cytosol] + H2O [cytosol] + 3-(n-Morpholino)Propanesulfonic Acid [extracellular space] → ADP [cytosol] + H+ [cytosol] + 3-(n-Morpholino)Propanesulfonic Acid [cytosol] + phosphate [cytosol]. MOPS transport via ABC system, encoded by unknown genes and SMUGS5_RS02955.
- ATP [cytosol] + H2O [cytosol] + methanesulfonate [extracellular space] → ADP [cytosol] + H+ [cytosol] + methanesulfonate [cytosol] + phosphate [cytosol]. methanesulfonate transport via ABC system (periplasm), encoded by SMUGS5_RS02955 and unknown genes.
- ATP [cytosol] + H2O [cytosol] + Nicotinate [extracellular space] → ADP [cytosol] + H+ [cytosol] + Nicotinate [cytosol] + phosphate [cytosol]. Nicotinic acid transport in via ABC transporter, encoded by 1198676.3.268.peg.
- H+ [cytosol] + Nicotinamide [cytosol] ⇌ H+ [extracellular space] + Nicotinamide [extracellular space]. Nicotinamide transport by proton symport reversible, no gene assigned.
- Ammonium [extracellular space] ⇌ Ammonium [cytosol]. Transport of Ammonium ion (EC 3.2.1.18), no gene assigned.
- NMN [extracellular space] → NMN [cytosol]. NMN permease, encoded by 1198676.3.859_8.peg.
- O2 [extracellular space] → O2 [cytosol]. O2 transport in via diffusion, no gene assigned.
- ATP [cytosol] + H2O [cytosol] + Lead [cytosol] → ADP [cytosol] + H+ [cytosol] + Lead [extracellular space] + phosphate [cytosol]. Lead (Pb+2) ABC transporter, encoded by SMUGS5_RS09325.
- Pimelate [extracellular space] ⇌ Pimelate [cytosol]. pimelate transport via diffusion, reversible, no gene assigned.
- ATP [cytosol] + H2O [cytosol] + phosphate [extracellular space] → ADP [cytosol] + H+ [cytosol] + 2 phosphate [cytosol]. phosphate transport via ABC system (EC 3.6.3.27), encoded by SMUGS5_RS05100 and SMUGS5_RS05095 and (SMUGS5_RS05085 or SMUGS5_RS05080) and SMUGS5_RS05090.
- ATP [cytosol] + H2O [cytosol] + (R)-Pantothenate [extracellular space] → ADP [cytosol] + H+ [cytosol] + phosphate [cytosol] + (R)-Pantothenate [cytosol]. Pantothenate transport via ECF transporter, no gene assigned.
- ATP [cytosol] + H2O [cytosol] + L-proline [extracellular space] → ADP [cytosol] + H+ [cytosol] + phosphate [cytosol] + L-proline [cytosol]. L-proline transport via ABC system, encoded by SMUGS5_RS04910 or SMUGS5_RS04905.
- ATP [cytosol] + H2O [cytosol] + Pyridoxamine [extracellular space] → ADP [cytosol] + H+ [cytosol] + phosphate [cytosol] + Pyridoxamine [cytosol]. Pyridoxamine transport via ECF transporter, no gene assigned.
- ATP [cytosol] + H2O [cytosol] + Pyridoxine [extracellular space] → ADP [cytosol] + H+ [cytosol] + phosphate [cytosol] + Pyridoxine [cytosol]. Pyridoxine transport via ECF transporter, encoded by 1198676.3.868_17.peg.
- ATP [cytosol] + H2O [cytosol] + Ubiquinone-8 [extracellular space] → ADP [cytosol] + H+ [cytosol] + phosphate [cytosol] + Ubiquinone-8 [cytosol]. Ubiquinone-8 uptake via ABC transporter, no gene assigned.
- ATP [cytosol] + H2O [cytosol] + Raffinose [extracellular space] → ADP [cytosol] + H+ [cytosol] + phosphate [cytosol] + Raffinose [cytosol]. raffinose transport via ABC system (import), no gene assigned.
- H+ [extracellular space] + Riboflavin [extracellular space] ⇌ H+ [cytosol] + Riboflavin [cytosol]. riboflavin transport in via proton symport reversible, encoded by SMUGS5_RS07675.
- ATP [cytosol] + H2O [cytosol] + Riboflavin [extracellular space] → ADP [cytosol] + H+ [cytosol] + phosphate [cytosol] + Riboflavin [cytosol]. Riboflavin Transport (ATP Dependent), encoded by 1198676.3.1561.peg.
- Phosphoenolpyruvate [cytosol] + Salicin [extracellular space] → Pyruvate [cytosol] + Salicin 6-phosphate [cytosol]. salicin transport via PEP:Pyr PTS, encoded by SMUGS5_RS03065 and SMUGS5_RS04400 and SMUGS5_RS04400 and unknown gene and SMUGS5_RS04400.
- Phosphoenolpyruvate [cytosol] + D-glucitol [extracellular space] → Pyruvate [cytosol] + D-Sorbitol 6-phosphate [cytosol]. D sorbitol transport via PEPPyr PTS, encoded by SMUGS5_RS03065 and SMUGS5_RS01350 and SMUGS5_RS01355 and SMUGS5_RS01360 and unknown gene.
- H+ [extracellular space] + D-glucitol [extracellular space] ⇌ H+ [cytosol] + D-glucitol [cytosol]. D sorbitol transport in via proton symport, no gene assigned.
- H+ [extracellular space] + L-serine [extracellular space] ⇌ H+ [cytosol] + L-serine [cytosol]. L-serine reversible transport via proton symport, no gene assigned.
- H+ [extracellular space] + sulfate [extracellular space] ⇌ H+ [cytosol] + sulfate [cytosol]. sulfate transport in via proton symport, no gene assigned.
- ATP [cytosol] + H2O [cytosol] + Spermidine [extracellular space] → ADP [cytosol] + H+ [cytosol] + phosphate [cytosol] + Spermidine [cytosol]. spermidine transport via ABC system (EC 3.6.3.31), encoded by unknown gene and SMUGS5_RS04380 and unknown genes and SMUGS5_RS04390 and SMUGS5_RS04385 and SMUGS5_RS04375.
- ATP [cytosol] + H2O [cytosol] + Stachyose [extracellular space] → ADP [cytosol] + H+ [cytosol] + phosphate [cytosol] + Stachyose [cytosol]. stachyose transport via ABC system (import), no gene assigned.
- Succinate [cytosol] ⇌ Succinate [extracellular space]. Succinate transport via diffusion, no gene assigned.
- Phosphoenolpyruvate [cytosol] + Sucrose [extracellular space] → Pyruvate [cytosol] + Sucrose 6-phosphate [cytosol]. sucrose transport via PEP:Pyr PTS (EC 2.7.1.69), encoded by SMUGS5_RS08340 and SMUGS5_RS03065 and SMUGS5_RS08340 and unknown gene.
- ATP [cytosol] + H2O [cytosol] + sulfoacetate [extracellular space] → ADP [cytosol] + H+ [cytosol] + phosphate [cytosol] + sulfoacetate [cytosol]. sulfoacetate transport via ABC system, encoded by unknown genes and SMUGS5_RS02955.
- ATP [cytosol] + H2O [cytosol] + Taurine [extracellular space] → ADP [cytosol] + H+ [cytosol] + phosphate [cytosol] + Taurine [cytosol]. taurine transport via ABC system (EC 3.6.3.36), encoded by unknown genes and SMUGS5_RS02955.
- ATP [cytosol] + H2O [cytosol] + Thiamin [extracellular space] → ADP [cytosol] + H+ [cytosol] + phosphate [cytosol] + Thiamin [cytosol]. thiamine transport via ABC system, encoded by 1198676.3.635.peg.
- H+ [extracellular space] + L-threonine [extracellular space] ⇌ H+ [cytosol] + L-threonine [cytosol]. L-threonine reversible transport via proton symport, no gene assigned.
- Phosphoenolpyruvate [cytosol] + Trehalose [extracellular space] → Pyruvate [cytosol] + alpha,alpha-Trehalose 6-phosphate [cytosol]. trehalose transport via PEP:Pyr PTS (EC 2.7.1.69), encoded by SMUGS5_RS03065 and SMUGS5_RS09245 and SMUGS5_RS09245 and unknown gene.
- H+ [extracellular space] + uracil [extracellular space] ⇌ H+ [cytosol] + uracil [cytosol]. uracil transport in via proton symport reversible, encoded by SMUGS5_RS03880.
- ATP [cytosol] + H2O [cytosol] + L-valine [extracellular space] → ADP [cytosol] + H+ [cytosol] + phosphate [cytosol] + L-valine [cytosol]. L-valine transport via ABC system, encoded by 1198676.3.1526_24.peg or 1198676.3.1527_25.peg or 1198676.3.1528_26.peg or 1198676.3.1529_23.peg or 1198676.3.1530_22.peg.
- L-valine [extracellular space] ⇌ L-valine [cytosol]. L-Valine Transport via Diffusion (Extracellular to Cytosol), encoded by 1198676.3.323_29.peg.
- ATP [cytosol] + H2O [cytosol] + xylitol [extracellular space] → ADP [cytosol] + H+ [cytosol] + phosphate [cytosol] + xylitol [cytosol]. D-xylitol transport via ABC system, no gene assigned.
- ATP [cytosol] + H2O [cytosol] + Zinc [extracellular space] → ADP [cytosol] + H+ [cytosol] + phosphate [cytosol] + Zinc [cytosol]. zinc transport via ABC system (EC 3.6.3.5), encoded by (SMUGS5_RS01965 or SMUGS5_RS08995) and SMUGS5_RS08990 and unknown gene.
- Chloride [extracellular space] ⇌ Chloride [cytosol]. Major Facilitator(MFS) TCDB:2.A.1.14.6, encoded by SMUGS5_RS05820.
- 7-Aminoclonazepam [extracellular space] ⇌ 7-Aminoclonazepam [cytosol]. 7-Aminoclonazepam transport, reversible, hypothetical reaction, no gene assigned.
- 7-Amino Nitrozepam [extracellular space] ⇌ 7-Amino Nitrozepam [cytosol]. 7-Amino Nitrozepam transport, reversible, hypothetical reaction, no gene assigned.
- Chloramphenicol [extracellular space] ⇌ Chloramphenicol [cytosol]. Chloramphenicol transport, reversible, hypothetical reaction, no gene assigned.
- Clonazepam [extracellular space] ⇌ Clonazepam [cytosol]. Clonazepam transport, reversible, hypothetical reaction, no gene assigned.
- Nitrosochloramphenicol [extracellular space] ⇌ Nitrosochloramphenicol [cytosol]. Nitrosochloramphenicol transport, reversible, hypothetical reaction, no gene assigned.
- Nitrazepam, Benzalin, Neozepam [extracellular space] ⇌ Nitrazepam, Benzalin, Neozepam [cytosol]. Nitrazepam transport, reversible, hypothetical reaction, no gene assigned.
- ATP [cytosol] + Cu2+ [extracellular space] + H2O [cytosol] → ADP [cytosol] + Cu2+ [cytosol] + H+ [cytosol] + phosphate [cytosol]. Copper transport via ABC system (EC 3.6.3.4), encoded by SMUGS5_RS01945 or SMUGS5_RS09325.
- ATP [cytosol] + Cu2+ [cytosol] + H2O [cytosol] → ADP [cytosol] + Cu2+ [extracellular space] + H+ [cytosol] + phosphate [cytosol]. Copper export via ATPase (EC 3.6.3, 3.6.3.4), encoded by SMUGS5_RS01945 or SMUGS5_RS09325.
- ATP [cytosol] + Folate [cytosol] + H2O [cytosol] → ADP [cytosol] + Folate [extracellular space] + H+ [cytosol] + phosphate [cytosol]. Folate Transport by ABCa11, encoded by 1198676.3.1949_27.peg or 1198676.3.535_25.peg.
- ATP [cytosol] + Folate [extracellular space] + H2O [cytosol] → ADP [cytosol] + Folate [cytosol] + H+ [cytosol] + phosphate [cytosol]. Folate transport via ECF transporter, no gene assigned.
- potassium [extracellular space] ⇌ potassium [cytosol]. potassium transport via uniport reversible (facilitated diffusion), no gene assigned.
- H+ [extracellular space] + potassium [cytosol] → H+ [cytosol] + potassium [extracellular space]. potassium proton antiporter irreversible, encoded by SMUGS5_RS07705 or (SMUGS5_RS07025 or SMUGS5_RS07030 or SMUGS5_RS07700).
- ATP [cytosol] + H2O [cytosol] + magnesium [extracellular space] → ADP [cytosol] + H+ [cytosol] + magnesium [cytosol] + phosphate [cytosol]. magnesium transport via ABC system (EC 3.6.3.2), no gene assigned.
- magnesium [cytosol] ⇌ magnesium [extracellular space]. magnesium transport in/out via permease (no H+), encoded by WP_002273461.1 or SMUGS5_RS08395.
- ATP [cytosol] + H2O [cytosol] + Putrescine [extracellular space] → ADP [cytosol] + H+ [cytosol] + phosphate [cytosol] + Putrescine [cytosol]. Putrescine-ABC transport (EC 3.6.3.31), encoded by SMUGS5_RS04375 and SMUGS5_RS04385 and unknown genes and SMUGS5_RS04390 and SMUGS5_RS04380 and unknown gene.
- Putrescine [cytosol] → Putrescine [extracellular space]. putrescine excretion (cytosol to extracellular), no gene assigned.

Subsystem: Transport, extracellular